Pathway: Styrene degradation - Bacillus sp. FJAT-18017
KEGG pathway bacf00643
Organism: Bacillus sp. FJAT-18017 (Prokaryotes > Bacteria > Bacilli > Bacillus)
Derived from the reference map by orthology, which does not show that the pathway is active here.
Only part of this genome's gene assignments is listed here.
Class: Metabolism > Xenobiotics biodegradation and metabolism

Reactions
- Acrylamide => Acrylic acid. Acrylic acid + Ammonia <=> Acrylamide + H2O (R05551, EC 3.5.1.4). Catalysed by amidase: AM500_23555.
- 3-Vinylcatechol => 2-Hydroxy-6-oxoocta-2,4,7-trienoate. 3-Vinylcatechol + Oxygen <=> 2-Hydroxy-6-oxoocta-2,4,7-trienoate (R05404, EC 1.13.11.2). Catalysed by catechol 2,3-dioxygenase: AM500_24625.
- 2-Phenylacetamide => Phenylacetic acid. 2-Phenylacetamide + H2O <=> Phenylacetic acid + Ammonia (R02540, EC 3.5.1.4). Catalysed by amidase: AM500_23555.
